A KEGG organism pathway
Organism: Sinorhizobium kummerowiae (Prokaryotes > Bacteria > Alphaproteobacteria > Sinorhizobium)
Genes are placed on KEGG's reference pathway by orthology. The organism may not use every step.

Reaction sequence 1 (genes listed for only part of it)
1) CO2 + D-Ribulose 1,5-bisphosphate => 3-Phospho-D-glycerate. D-Ribulose 1,5-bisphosphate + CO2 + H2O <=> 2 3-Phospho-D-glycerate (R00024, EC 4.1.1.39). Catalysed by ribulose-bisphosphate carboxylase large chain: PZL22_000969; ribulose-bisphosphate carboxylase small chain: PZL22_000968.
2) 3-Phospho-D-glycerate <=> 3-Phospho-D-glyceroyl phosphate. ATP + 3-Phospho-D-glycerate <=> ADP + 3-Phospho-D-glyceroyl phosphate (R01512, EC 2.7.2.3). Catalysed by phosphoglycerate kinase: PZL22_003069.
3) 3-Phospho-D-glyceroyl phosphate <=> D-Glyceraldehyde 3-phosphate. D-Glyceraldehyde 3-phosphate + Orthophosphate + NAD+ <=> 3-Phospho-D-glyceroyl phosphate + NADH + H+ (R01061, EC 1.2.1.12). Catalysed by glyceraldehyde 3-phosphate dehydrogenase (phosphorylating): gap (PZL22_003067).
4) D-Glyceraldehyde 3-phosphate <=> Glycerone phosphate (R01015, EC 5.3.1.1). Catalysed by triosephosphate isomerase (TIM): tpiA (PZL22_001598).
5) D-Glyceraldehyde 3-phosphate + Glycerone phosphate <=> D-Fructose 1,6-bisphosphate. D-Fructose 1,6-bisphosphate <=> Glycerone phosphate + D-Glyceraldehyde 3-phosphate (R01068, EC 4.1.2.13). Catalysed by fructose-bisphosphate aldolase, class I: PZL22_003071; fructose-bisphosphate aldolase, class II: fba (PZL22_000117), fba (PZL22_000970).
6) D-Fructose 1,6-bisphosphate => D-Fructose 6-phosphate. D-Fructose 1,6-bisphosphate + H2O <=> D-Fructose 6-phosphate + Orthophosphate (R00762, EC 3.1.3.11). Catalysed by fructose-1,6-bisphosphatase I: PZL22_000973.
7) D-Fructose 6-phosphate + D-Glyceraldehyde 3-phosphate <=> D-Erythrose 4-phosphate + D-Xylulose 5-phosphate (R01067, EC 2.2.1.1). Catalysed by transketolase: tkt (PZL22_000971), tkt (PZL22_003066).
8) D-Erythrose 4-phosphate + Glycerone phosphate => Sedoheptulose 1,7-bisphosphate. Sedoheptulose 1,7-bisphosphate <=> Glycerone phosphate + D-Erythrose 4-phosphate (R01829, EC 4.1.2.13). Catalysed by fructose-bisphosphate aldolase, class I: PZL22_003071; fructose-bisphosphate aldolase, class II: fba.
9) From the product of step 7: D-Erythrose 4-phosphate + D-Fructose 6-phosphate <=> Sedoheptulose 7-phosphate + D-Glyceraldehyde 3-phosphate. Sedoheptulose 7-phosphate + D-Glyceraldehyde 3-phosphate <=> D-Erythrose 4-phosphate + D-Fructose 6-phosphate (R08575, EC 2.2.1.2). Catalysed by transaldolase: fsa (PZL22_003362).
10) From the product of step 8: Sedoheptulose 1,7-bisphosphate => Sedoheptulose 7-phosphate. Reaction R01845. No gene is listed for this step.
11) Sedoheptulose 7-phosphate + D-Glyceraldehyde 3-phosphate <=> D-Ribose 5-phosphate + D-Xylulose 5-phosphate (R01641, EC 2.2.1.1). Catalysed by transketolase: tkt.
12) D-Ribose 5-phosphate <=> D-Ribulose 5-phosphate (R01056, EC 5.3.1.6). Catalysed by ribose 5-phosphate isomerase A: rpiA (PZL22_002111); ribose 5-phosphate isomerase B: rpiB (PZL22_001135).
13) From the product of step 11: D-Xylulose 5-phosphate <=> D-Ribulose 5-phosphate. D-Ribulose 5-phosphate <=> D-Xylulose 5-phosphate (R01529, EC 5.1.3.1). Catalysed by ribulose-phosphate 3-epimerase: rpe (PZL22_000966), rpe (PZL22_002009).
14) D-Ribulose 5-phosphate => D-Ribulose 1,5-bisphosphate. ATP + D-Ribulose 5-phosphate <=> ADP + D-Ribulose 1,5-bisphosphate (R01523, EC 2.7.1.19). Catalysed by phosphoribulokinase: PZL22_000972.

Reaction sequence 2
1) beta-D-Glucose 6-phosphate => D-Glucono-1,5-lactone 6-phosphate. beta-D-Glucose 6-phosphate + NADP+ <=> D-Glucono-1,5-lactone 6-phosphate + NADPH + H+ (R02736, EC 1.1.1.363, 1.1.1.49). Catalysed by glucose-6-phosphate 1-dehydrogenase: zwf (PZL22_004292). Alternatively: beta-D-Glucose 6-phosphate + NAD+ <=> D-Glucono-1,5-lactone 6-phosphate + NADH + H+ (R10907, EC 1.1.1.363). Catalysed by glucose-6-phosphate 1-dehydrogenase: zwf.
2) D-Glucono-1,5-lactone 6-phosphate => 6-Phospho-D-gluconate. D-Glucono-1,5-lactone 6-phosphate + H2O <=> 6-Phospho-D-gluconate (R02035, EC 3.1.1.31). Catalysed by 6-phosphogluconolactonase: pgl (PZL22_004291).
3) 6-Phospho-D-gluconate => D-Ribulose 5-phosphate. 6-Phospho-D-gluconate + NADP+ <=> D-Ribulose 5-phosphate + CO2 + NADPH + H+ (R01528, EC 1.1.1.44). Catalysed by 6-phosphogluconate dehydrogenase: gndA (PZL22_002181). Alternatively: 6-Phospho-D-gluconate + NAD+ <=> D-Ribulose 5-phosphate + CO2 + NADH + H+ (R10221, EC 1.1.1.343). Catalysed by 6-phosphogluconate dehydrogenase: gndA.
4) D-Ribulose 5-phosphate <=> D-Xylulose 5-phosphate. Reaction R01529 (rpe), as in step 13 of reaction sequence 1.
5) From the product of step 3: D-Ribulose 5-phosphate <=> D-Ribose 5-phosphate. Reaction R01056 (rpiA, rpiB), as in step 12 of reaction sequence 1.
6) D-Ribose 5-phosphate + D-Xylulose 5-phosphate <=> Sedoheptulose 7-phosphate + D-Glyceraldehyde 3-phosphate. Reaction R01641 (tkt), as in step 11 of reaction sequence 1.
7) Sedoheptulose 7-phosphate + D-Glyceraldehyde 3-phosphate <=> D-Erythrose 4-phosphate + D-Fructose 6-phosphate. Reaction R08575 (fsa), as in step 9 of reaction sequence 1.
8) D-Erythrose 4-phosphate + D-Xylulose 5-phosphate <=> D-Fructose 6-phosphate + D-Glyceraldehyde 3-phosphate. Reaction R01067 (tkt), as in step 7 of reaction sequence 1.
9) D-Fructose 6-phosphate <=> alpha-D-Glucose 6-phosphate. alpha-D-Glucose 6-phosphate <=> D-Fructose 6-phosphate (R13199, EC 5.3.1.9). Catalysed by glucose-6-phosphate isomerase: pgi (PZL22_004100).
10) alpha-D-Glucose 6-phosphate <=> beta-D-Glucose 6-phosphate (R02739, EC 5.3.1.9). Catalysed by glucose-6-phosphate isomerase: pgi.

Reaction sequence 3
1) Acetyl-CoA + Oxaloacetate <=> Citrate. Citrate + CoA <=> Acetyl-CoA + H2O + Oxaloacetate (R00351, EC 2.3.3.1). Catalysed by citrate synthase: gltA (PZL22_001670).
2) Citrate => Isocitrate. Citrate <=> cis-Aconitate + H2O (R01325, EC 4.2.1.3). Catalysed by aconitate hydratase: acnA (PZL22_000009), acnA (PZL22_003501). Then: Isocitrate <=> cis-Aconitate + H2O (R01900, EC 4.2.1.3). Catalysed by aconitate hydratase: acnA. Alternatively: Citrate <=> Isocitrate (R01324, EC 4.2.1.3). Catalysed by aconitate hydratase: acnA.
3) Isocitrate => 2-Oxoglutarate. Isocitrate + NADP+ <=> Oxalosuccinate + NADPH + H+ (R01899, EC 1.1.1.42). Catalysed by isocitrate dehydrogenase: PZL22_002046. Then: Oxalosuccinate <=> 2-Oxoglutarate + CO2 (R00268, EC 1.1.1.42). Catalysed by isocitrate dehydrogenase: PZL22_002046. Alternatively: Isocitrate + NADP+ <=> 2-Oxoglutarate + CO2 + NADPH + H+ (R00267, EC 1.1.1.42). Catalysed by isocitrate dehydrogenase: PZL22_002046.
4) 2-Oxoglutarate + Enzyme N6-(lipoyl)lysine => [Dihydrolipoyllysine-residue succinyltransferase] S-succinyldihydrolipoyllysine. 2-Oxoglutarate + Thiamin diphosphate <=> 3-Carboxy-1-hydroxypropyl-ThPP + CO2 (R00621, EC 1.2.4.2). Catalysed by 2-oxoglutarate dehydrogenase E1 component: PZL22_003375. Then: 3-Carboxy-1-hydroxypropyl-ThPP + Enzyme N6-(lipoyl)lysine <=> [Dihydrolipoyllysine-residue succinyltransferase] S-succinyldihydrolipoyllysine + Thiamin diphosphate (R03316, EC 1.2.4.2). Catalysed by 2-oxoglutarate dehydrogenase E1 component: PZL22_003375. Alternatively: 2-Oxoglutarate + Enzyme N6-(lipoyl)lysine <=> [Dihydrolipoyllysine-residue succinyltransferase] S-succinyldihydrolipoyllysine + CO2 (R01700, EC 1.2.4.2). Catalysed by 2-oxoglutarate dehydrogenase E1 component: PZL22_003375.
5) [Dihydrolipoyllysine-residue succinyltransferase] S-succinyldihydrolipoyllysine => Succinyl-CoA + Enzyme N6-(dihydrolipoyl)lysine. Succinyl-CoA + Enzyme N6-(dihydrolipoyl)lysine <=> CoA + [Dihydrolipoyllysine-residue succinyltransferase] S-succinyldihydrolipoyllysine (R02570, EC 2.3.1.61). Catalysed by 2-oxoglutarate dehydrogenase E2 component (dihydrolipoamide succinyltransferase): PZL22_000797, odhB (PZL22_003374).
6) Enzyme N6-(dihydrolipoyl)lysine => Enzyme N6-(lipoyl)lysine. Enzyme N6-(dihydrolipoyl)lysine + NAD+ <=> Enzyme N6-(lipoyl)lysine + NADH + H+ (R07618, EC 1.8.1.4). Catalysed by dihydrolipoyl dehydrogenase: lpdA (PZL22_001611), lpdA (PZL22_003252), lpdA (PZL22_003370).
7) Succinyl-CoA <=> Succinate. ATP + Succinate + CoA <=> ADP + Orthophosphate + Succinyl-CoA (R00405, EC 6.2.1.5). Catalysed by succinyl-CoA synthetase alpha subunit: sucD (PZL22_003376); succinyl-CoA synthetase beta subunit: sucC (PZL22_003377).
8) Succinate <=> Fumarate. Quinone + Succinate <=> Hydroquinone + Fumarate (R02164, EC 1.3.5.1). Catalysed by succinate dehydrogenase flavoprotein subunit: sdhA (PZL22_003392); succinate dehydrogenase iron-sulfur subunit: PZL22_003391; succinate dehydrogenase cytochrome b subunit: sdhC (PZL22_003394); succinate dehydrogenase membrane anchor subunit: sdhD (PZL22_003393).
9) Fumarate <=> (S)-Malate. (S)-Malate <=> Fumarate + H2O (R01082, EC 4.2.1.2). Catalysed by fumarate hydratase, class II: fumC (PZL22_002114).
10) (S)-Malate <=> Oxaloacetate. (S)-Malate + NAD+ <=> Oxaloacetate + NADH + H+ (R00342, EC 1.1.1.37). Catalysed by malate dehydrogenase: mdh (PZL22_003378).

Reaction sequence 4
1) Glycerone phosphate <=> D-Glyceraldehyde 3-phosphate. Reaction R01015 (tpiA), as in step 4 of reaction sequence 1.
2) D-Glyceraldehyde 3-phosphate <=> 3-Phospho-D-glyceroyl phosphate. Reaction R01061 (gap), as in step 3 of reaction sequence 1.
3) 3-Phospho-D-glyceroyl phosphate <=> 3-Phospho-D-glycerate. Reaction R01512 (PZL22_003069), as in step 2 of reaction sequence 1.
4) 3-Phospho-D-glycerate <=> 2-Phospho-D-glycerate. 2-Phospho-D-glycerate <=> 3-Phospho-D-glycerate (R01518, EC 5.4.2.11). Catalysed by 2,3-bisphosphoglycerate-dependent phosphoglycerate mutase: PZL22_003776.
5) 2-Phospho-D-glycerate <=> Phosphoenolpyruvate. 2-Phospho-D-glycerate <=> Phosphoenolpyruvate + H2O (R00658, EC 4.2.1.11). Catalysed by enolase 1/2/3: eno (PZL22_001603).
6) Phosphoenolpyruvate => Pyruvate. ATP + Pyruvate <=> ADP + Phosphoenolpyruvate (R00200, EC 2.7.1.40). Catalysed by pyruvate kinase: pyk (PZL22_003093).

Reaction sequence 5
1) Acetyl-CoA + Oxaloacetate <=> Citrate. Reaction R00351 (gltA), as in step 1 of reaction sequence 3.
2) Citrate => cis-Aconitate. Reaction R01325 (acnA), as in step 2 of reaction sequence 3.
3) cis-Aconitate => Isocitrate. Reaction R01900 (acnA), as in step 2 of reaction sequence 3.
4) Isocitrate => Glyoxylate. Isocitrate <=> Succinate + Glyoxylate (R00479, EC 4.1.3.1). Catalysed by isocitrate/methylisocitrate lyase: aceA (PZL22_004312).
5) Acetyl-CoA + Glyoxylate <=> (S)-Malate. (S)-Malate + CoA <=> Acetyl-CoA + H2O + Glyoxylate (R00472, EC 2.3.3.9). Catalysed by malate synthase: PZL22_003671.
6) (S)-Malate <=> Oxaloacetate. Reaction R00342 (mdh), as in step 10 of reaction sequence 3.

Reaction sequence 6
1) beta-D-Glucose 6-phosphate => D-Glucono-1,5-lactone 6-phosphate. Reaction R02736 (zwf), as in step 1 of reaction sequence 2.
2) D-Glucono-1,5-lactone 6-phosphate => 6-Phospho-D-gluconate. Reaction R02035 (pgl), as in step 2 of reaction sequence 2.
3) 6-Phospho-D-gluconate => 2-Dehydro-3-deoxy-6-phospho-D-gluconate. 6-Phospho-D-gluconate <=> 2-Dehydro-3-deoxy-6-phospho-D-gluconate + H2O (R02036, EC 4.2.1.12). Catalysed by phosphogluconate dehydratase: edd (PZL22_004290).
4) 2-Dehydro-3-deoxy-6-phospho-D-gluconate <=> D-Glyceraldehyde 3-phosphate + Pyruvate (R05605, EC 4.1.2.14). Catalysed by 2-dehydro-3-deoxyphosphogluconate aldolase / (4S)-4-hydroxy-2-oxoglutarate aldolase: PZL22_003200.

Reaction sequence 7
1) Glycine + Lipoylprotein <=> [Protein]-S8-aminomethyldihydrolipoyllysine + CO2 (R03425, EC 1.4.4.2). Catalysed by glycine cleavage system P protein (glycine dehydrogenase): gcvP (PZL22_001709).
2) [Protein]-S8-aminomethyldihydrolipoyllysine + Tetrahydrofolate <=> Dihydrolipoylprotein + 5,10-Methylenetetrahydrofolate + Ammonia (R04125, EC 2.1.2.10). Catalysed by glycine cleavage system T protein (aminomethyltransferase): gcvT (PZL22_001711), PZL22_003714, PZL22_003719.
3) Dihydrolipoylprotein => Lipoylprotein. Dihydrolipoylprotein + NAD+ <=> Lipoylprotein + NADH + H+ (R03815, EC 1.8.1.4). Catalysed by dihydrolipoyl dehydrogenase: lpdA.
4) From the substrate of step 2: Glycine + Tetrahydrofolate => Ammonia + 5,10-Methylenetetrahydrofolate. Glycine + Tetrahydrofolate + NAD+ <=> 5,10-Methylenetetrahydrofolate + Ammonia + CO2 + NADH + H+ (R01221, EC 1.4.1.27). Catalysed by glycine cleavage system P protein (glycine dehydrogenase): gcvP; dihydrolipoyl dehydrogenase: lpdA; glycine cleavage system T protein (aminomethyltransferase): gcvT, PZL22_003714, PZL22_003719; glycine cleavage system H protein: gcvH (PZL22_001710).

Reaction sequence 8
1) 3-Phospho-D-glycerate => 3-Phosphonooxypyruvate. 3-Phospho-D-glycerate + NAD+ <=> 3-Phosphonooxypyruvate + NADH + H+ (R01513, EC 1.1.1.95). Catalysed by D-3-phosphoglycerate dehydrogenase / 2-oxoglutarate reductase: PZL22_002570, serA (PZL22_003033), PZL22_004930.
2) 3-Phosphonooxypyruvate => O-Phospho-L-serine. O-Phospho-L-serine + 2-Oxoglutarate <=> 3-Phosphonooxypyruvate + L-Glutamate (R04173, EC 2.6.1.52). Catalysed by phosphoserine aminotransferase: PZL22_003034.
3) O-Phospho-L-serine => L-Serine. O-Phospho-L-serine + H2O <=> L-Serine + Orthophosphate (R00582, EC 3.1.3.3). Catalysed by phosphoserine phosphatase: serB (PZL22_002452).

Reaction sequence 9
1) Propanoyl-CoA => (S)-Methylmalonyl-CoA. ATP + Propanoyl-CoA + HCO3- <=> ADP + Orthophosphate + (S)-Methylmalonyl-CoA (R01859, EC 6.4.1.3). Catalysed by propionyl-CoA carboxylase alpha subunit: PZL22_000662; propionyl-CoA carboxylase beta subunit: PZL22_000661.
2) (S)-Methylmalonyl-CoA => (R)-Methylmalonyl-CoA. (R)-Methylmalonyl-CoA <=> (S)-Methylmalonyl-CoA (R02765, EC 5.1.99.1). Catalysed by methylmalonyl-CoA/ethylmalonyl-CoA epimerase: mce (PZL22_001441).
3) (R)-Methylmalonyl-CoA <=> Succinyl-CoA (R00833, EC 5.4.99.2). Catalysed by methylmalonyl-CoA mutase: scpA (PZL22_000663).

Reaction sequence 10
1) L-Serine => O-Acetyl-L-serine. L-Serine + Acetyl-CoA <=> O-Acetyl-L-serine + CoA (R00586, EC 2.3.1.30). Catalysed by serine O-acetyltransferase: cysE (PZL22_001645).
2) O-Acetyl-L-serine + Hydrogen sulfide => L-Cysteine. O-Acetyl-L-serine + Hydrogen sulfide <=> L-Cysteine + Acetate (R00897, EC 2.5.1.47). Catalysed by cysteine synthase: PZL22_001790, cysK (PZL22_003957).

Reaction sequence 11
1) Acetyl-CoA <=> Acetyl phosphate. Acetyl-CoA + Orthophosphate <=> CoA + Acetyl phosphate (R00230, EC 2.3.1.8). Catalysed by phosphate acetyltransferase: pta (PZL22_000221).
2) Acetyl phosphate <=> Acetate. ATP + Acetate <=> ADP + Acetyl phosphate (R00315, EC 2.7.2.1). Catalysed by acetate kinase: PZL22_000109.

Reaction sequence 12
1) (S)-Malate <=> Pyruvate + CO2. (S)-Malate + NADP+ <=> Pyruvate + CO2 + NADPH + H+ (R00216, EC 1.1.1.40). Catalysed by malate dehydrogenase (oxaloacetate-decarboxylating)(NADP+): PZL22_002093, PZL22_004011.
2) Pyruvate => Phosphoenolpyruvate. ATP + Pyruvate + Orthophosphate <=> AMP + Phosphoenolpyruvate + Diphosphate (R00206, EC 2.7.9.1). Catalysed by pyruvate, orthophosphate dikinase: ppdK (PZL22_004545).

Reaction sequence 13 (genes listed for only part of it)
1) D-Ribulose 1,5-bisphosphate => 2-Phosphoglycolate + 3-Phospho-D-glycerate. D-Ribulose 1,5-bisphosphate + Oxygen <=> 3-Phospho-D-glycerate + 2-Phosphoglycolate (R03140, EC 4.1.1.39). Catalysed by ribulose-bisphosphate carboxylase large chain: PZL22_000969; ribulose-bisphosphate carboxylase small chain: PZL22_000968.
2) 2-Phosphoglycolate => Glycolate. Reaction R01334. No gene is listed for this step.
3) Glycolate + Oxygen => Glyoxylate + Hydrogen peroxide. Reaction R00475. No gene is listed for this step.
4) Hydrogen peroxide => Oxygen. 2 Hydrogen peroxide <=> Oxygen + 2 H2O (R00009, EC 1.11.1.6). Catalysed by catalase: PZL22_000785, PZL22_001880, katA (PZL22_004375).
5) From the product of step 3: Glyoxylate + L-Glutamate => 2-Oxoglutarate + Glycine. Glycine + 2-Oxoglutarate <=> Glyoxylate + L-Glutamate (R00372, EC 2.6.1.44). Catalysed by alanine-glyoxylate transaminase / serine-glyoxylate transaminase / serine-pyruvate transaminase: PZL22_005016.
  Alternative to step 5: Glyoxylate => Glycine. L-Alanine + Glyoxylate <=> Pyruvate + Glycine (R00369, EC 2.6.1.44). Catalysed by alanine-glyoxylate transaminase / serine-glyoxylate transaminase / serine-pyruvate transaminase: PZL22_005016.
6) Glycine => L-Serine. 5,10-Methylenetetrahydrofolate + Glycine + H2O <=> Tetrahydrofolate + L-Serine (R00945, EC 2.1.2.1). Catalysed by glycine hydroxymethyltransferase: PZL22_004826.
7) L-Serine + Glyoxylate <=> Hydroxypyruvate + Glycine (R00588, EC 2.6.1.45). Catalysed by alanine-glyoxylate transaminase / serine-glyoxylate transaminase / serine-pyruvate transaminase: PZL22_005016.
8) Hydroxypyruvate => D-Glycerate. Reaction R01388 or R01392. No gene is listed for this step.
9) D-Glycerate => 3-Phospho-D-glycerate. Reaction R01514. No gene is listed for this step.
10) From the product of step 7: Glycine => Ammonia. Reaction R01221 (gcvP, lpdA, gcvT, PZL22_003714, PZL22_003719, gcvH), as in step 4 of reaction sequence 7.

Further reactions
  Acetyl-CoA => Malonyl-CoA. ATP + Acetyl-CoA + HCO3- <=> ADP + Orthophosphate + Malonyl-CoA (R00742, EC 6.4.1.2). Catalysed by acetyl-CoA carboxylase, biotin carboxylase subunit: accC (PZL22_001477); acetyl-CoA carboxylase carboxyl transferase subunit alpha: PZL22_002985; acetyl-CoA carboxylase carboxyl transferase subunit beta: accD (PZL22_003640); acetyl-CoA carboxylase biotin carboxyl carrier protein: accB (PZL22_001478).
  3-Hydroxypropionyl-CoA => Propenoyl-CoA. 3-Hydroxypropionyl-CoA <=> Propenoyl-CoA + H2O (R03045, EC 4.2.1.17). Catalysed by 3-hydroxyacyl-CoA dehydrogenase / enoyl-CoA hydratase / 3-hydroxybutyryl-CoA epimerase: PZL22_004137.
  Crotonoyl-CoA <=> (S)-3-Hydroxybutanoyl-CoA. (S)-3-Hydroxybutanoyl-CoA <=> Crotonoyl-CoA + H2O (R03026, EC 4.2.1.150, 4.2.1.17). Catalysed by short-chain-enoyl-CoA hydratase: PZL22_002618, PZL22_003573, PZL22_004968; 3-hydroxyacyl-CoA dehydrogenase / enoyl-CoA hydratase / 3-hydroxybutyryl-CoA epimerase: PZL22_004137.
  (S)-3-Hydroxybutanoyl-CoA <=> Acetoacetyl-CoA. (S)-3-Hydroxybutanoyl-CoA + NAD+ <=> Acetoacetyl-CoA + NADH + H+ (R01975, EC 1.1.1.35). Catalysed by 3-hydroxyacyl-CoA dehydrogenase / enoyl-CoA hydratase / 3-hydroxybutyryl-CoA epimerase: PZL22_004137; 3-hydroxyacyl-CoA dehydrogenase: PZL22_000755.
  Acetoacetyl-CoA <=> Acetyl-CoA. 2 Acetyl-CoA <=> CoA + Acetoacetyl-CoA (R00238, EC 2.3.1.9). Catalysed by acetyl-CoA C-acetyltransferase: PZL22_000435, PZL22_001906, PZL22_003536, PZL22_004138, PZL22_004497, PZL22_004992.
  Acetoacetyl-CoA <=> (R)-3-Hydroxybutanoyl-CoA. (R)-3-Hydroxybutanoyl-CoA + NADP+ <=> Acetoacetyl-CoA + NADPH + H+ (R01977, EC 1.1.1.36). Catalysed by acetoacetyl-CoA reductase: PZL22_003535.
  (2S)-Ethylmalonyl-CoA <=> (2R)-Ethylmalonyl-CoA (R09979, EC 5.1.99.1). Catalysed by methylmalonyl-CoA/ethylmalonyl-CoA epimerase: mce.
  Pyruvate => Oxaloacetate. ATP + Pyruvate + HCO3- <=> ADP + Orthophosphate + Oxaloacetate (R00344, EC 6.4.1.1). Catalysed by pyruvate carboxylase: pyc (PZL22_003550).
  alpha-D-Glucose => alpha-D-Glucose 6-phosphate. ATP + alpha-D-Glucose <=> ADP + alpha-D-Glucose 6-phosphate (R01786, EC 2.7.1.2). Catalysed by glucokinase: PZL22_003773.
  D-Glycerate => 2-Phospho-D-glycerate. D-Glycerate + ATP <=> 2-Phospho-D-glycerate + ADP (R08572, EC 2.7.1.165). Catalysed by glycerate 2-kinase: PZL22_000597, PZL22_003564, PZL22_004967.
  Acetate => Acetyl-CoA. ATP + Acetate + CoA <=> AMP + Diphosphate + Acetyl-CoA (R00235, EC 6.2.1.1). Catalysed by acetyl-CoA synthetase: PZL22_002932, acs (PZL22_003596).
  Formate + Tetrahydrofolate => 10-Formyltetrahydrofolate. Tetrahydrofolate + Formate + ATP <=> ADP + Orthophosphate + 10-Formyltetrahydrofolate (R00943, EC 6.3.4.3). Catalysed by formate--tetrahydrofolate ligase: PZL22_002722.
  10-Formyltetrahydrofolate => 5,10-Methenyltetrahydrofolate. 5,10-Methenyltetrahydrofolate + H2O <=> 10-Formyltetrahydrofolate + H+ (R01655, EC 3.5.4.9). Catalysed by methylenetetrahydrofolate dehydrogenase (NADP+) / methenyltetrahydrofolate cyclohydrolase: folD (PZL22_003696), folD (PZL22_004282).
  5,10-Methenyltetrahydrofolate => 5,10-Methylenetetrahydrofolate. 5,10-Methylenetetrahydrofolate + NADP+ <=> 5,10-Methenyltetrahydrofolate + NADPH (R01220, EC 1.5.1.5). Catalysed by methylenetetrahydrofolate dehydrogenase (NADP+) / methenyltetrahydrofolate cyclohydrolase: folD.
  5,10-Methylenetetrahydrofolate => 5-Methyltetrahydrofolate. 5-Methyltetrahydrofolate + NAD+ <=> 5,10-Methylenetetrahydrofolate + NADH + H+ (R07168, EC 1.5.1.54). Catalysed by methylenetetrahydrofolate reductase (NADH): PZL22_002234, metF (PZL22_002536).
  3-Oxopropanoate => Acetyl-CoA. 3-Oxopropanoate + CoA + NAD+ <=> Acetyl-CoA + CO2 + NADH + H+ (R00705, EC 1.2.1.18, 1.2.1.27). Catalysed by malonate-semialdehyde dehydrogenase (acetylating) / methylmalonate-semialdehyde dehydrogenase: PZL22_004327.
  3-Oxopropanoate => Acetyl-CoA. 3-Oxopropanoate + CoA + NADP+ <=> Acetyl-CoA + CO2 + NADPH + H+ (R00706, EC 1.2.1.18). Catalysed by malonate-semialdehyde dehydrogenase (acetylating) / methylmalonate-semialdehyde dehydrogenase: PZL22_004327.
  Trimethylamine => 2-(Methylthio)ethanesulfonate. Trimethylamine + Coenzyme M <=> 2-(Methylthio)ethanesulfonate + Dimethylamine (R09124, EC 2.1.1.250). Catalysed by trimethylamine---corrinoid protein Co-methyltransferase: PZL22_000103, PZL22_002224, PZL22_002608, PZL22_004428, PZL22_005006.
  2-Dehydro-3-deoxy-D-gluconate => 2-Dehydro-3-deoxy-6-phospho-D-gluconate. ATP + 2-Dehydro-3-deoxy-D-gluconate <=> ADP + 2-Dehydro-3-deoxy-6-phospho-D-gluconate (R01541, EC 2.7.1.45). Catalysed by 2-dehydro-3-deoxygluconokinase: PZL22_002739.
  Oxaloacetate => Phosphoenolpyruvate. ATP + Oxaloacetate <=> ADP + Phosphoenolpyruvate + CO2 (R00341, EC 4.1.1.49). Catalysed by phosphoenolpyruvate carboxykinase (ATP): PZL22_003654.
  D-Ribose 5-phosphate <=> 5-Phospho-alpha-D-ribose 1-diphosphate. ATP + D-Ribose 5-phosphate <=> AMP + 5-Phospho-alpha-D-ribose 1-diphosphate (R01049, EC 2.7.6.1). Catalysed by ribose-phosphate pyrophosphokinase: PZL22_002679.
  (Z)-But-2-ene-1,2,3-tricarboxylate <=> (2S,3R)-3-Hydroxybutane-1,2,3-tricarboxylate. (2S,3R)-3-Hydroxybutane-1,2,3-tricarboxylate <=> (Z)-But-2-ene-1,2,3-tricarboxylate + H2O (R04425, EC 4.2.1.99). Catalysed by aconitate hydratase A / 2-methylisocitrate dehydratase: acnA.
  Pyruvate => Acetyl-CoA. Pyruvate + CoA + NAD+ <=> Acetyl-CoA + CO2 + NADH + H+ (R00209, EC 1.2.1.104). Catalysed by pyruvate dehydrogenase E1 component subunit alpha: pdhA (PZL22_001606); pyruvate dehydrogenase E1 component subunit beta: PZL22_001607; dihydrolipoyl dehydrogenase: lpdA; pyruvate dehydrogenase E2 component (dihydrolipoyllysine-residue acetyltransferase): PZL22_001608.
  (S)-3-Hydroxybutanoyl-CoA <=> Acetoacetyl-CoA. (S)-3-Hydroxybutanoyl-CoA + NADP+ <=> Acetoacetyl-CoA + NADPH + H+ (R01976, EC 1.1.1.157). Catalysed by 3-hydroxybutyryl-CoA dehydrogenase: PZL22_002948.
  2-Oxoglutarate => Succinyl-CoA. 2-Oxoglutarate + CoA + NAD+ <=> Succinyl-CoA + CO2 + NADH + H+ (R08549, EC 1.2.1.105). Catalysed by 2-oxoglutarate dehydrogenase E1 component: PZL22_003375; dihydrolipoyl dehydrogenase: lpdA; 2-oxoglutarate dehydrogenase E2 component (dihydrolipoamide succinyltransferase): PZL22_000797, odhB.
  alpha-D-Glucose 6-phosphate <=> beta-D-Fructose 6-phosphate (R02740, EC 5.3.1.9). Catalysed by glucose-6-phosphate isomerase: pgi.
  L-Serine => Ammonia + Pyruvate. L-Serine <=> Pyruvate + Ammonia (R00220, EC 4.3.1.17, 4.3.1.19). Catalysed by L-serine dehydratase: PZL22_001568; threonine dehydratase: eutB (PZL22_001194), ilvA (PZL22_001799), PZL22_005243.
  Ammonia => Carbamoyl phosphate. ATP + Ammonia + HCO3- <=> ADP + Carbamoyl phosphate + H2O (R00150, EC 2.7.2.2). Catalysed by carbamate kinase: arcC (PZL22_005967).
  Formate => CO2. Formate + NAD+ <=> H+ + CO2 + NADH (R00519, EC 1.17.1.9). Catalysed by formate dehydrogenase: PZL22_005481, PZL22_005845; formate dehydrogenase major subunit: fdhF (PZL22_003330), fdnG (PZL22_005637); formate dehydrogenase iron-sulfur subunit: PZL22_003331, fdxH (PZL22_005638); formate dehydrogenase subunit delta: PZL22_003328; formate dehydrogenase subunit gamma: PZL22_003332, PZL22_005639.
  Dimethylamine => Methylamine. Dimethylamine + H2O + Electron-transferring flavoprotein <=> Methylamine + Formaldehyde + Reduced electron-transferring flavoprotein (R01588, EC 1.5.8.1). Catalysed by dimethylamine/trimethylamine dehydrogenase: PZL22_005785.
  Trimethylamine => Dimethylamine. Trimethylamine + H2O + Electron-transferring flavoprotein <=> Dimethylamine + Formaldehyde + Reduced electron-transferring flavoprotein (R02511, EC 1.5.8.2). Catalysed by dimethylamine/trimethylamine dehydrogenase: PZL22_005785.
  D-Gluconic acid => 6-Phospho-D-gluconate. ATP + D-Gluconic acid <=> ADP + 6-Phospho-D-gluconate (R01737, EC 2.7.1.12). Catalysed by gluconokinase: PZL22_001367, PZL22_005866.
  Formaldehyde => Formate. S-Formylglutathione + H2O <=> Formate + Glutathione (R00527, EC 3.1.2.12). Catalysed by S-formylglutathione hydrolase: fghA (PZL22_000949), fghA (PZL22_001550).
  Formaldehyde => Formate. Glutathione + Formaldehyde <=> S-(Hydroxymethyl)glutathione (R06982, EC 4.4.1.22). Catalysed by S-(hydroxymethyl)glutathione synthase: gfa (PZL22_000964).
  Formaldehyde => Formate. S-(Hydroxymethyl)glutathione + NAD+ <=> S-Formylglutathione + NADH + H+ (R06983, EC 1.1.1.284). Catalysed by S-(hydroxymethyl)glutathione dehydrogenase / alcohol dehydrogenase: PZL22_000948, PZL22_001553.
  D-Glucono-1,5-lactone => D-Gluconic acid. D-Glucono-1,5-lactone + H2O <=> D-Gluconic acid (R01519, EC 3.1.1.17). Catalysed by gluconolactonase: PZL22_001211, PZL22_005751.

This pathway is Carbon metabolism - Sinorhizobium kummerowiae.
KEGG pathway skm01200
Class: Pathway map

Modules complete in this genome
  Serine biosynthesis, glycerate-3P => serine (M00020)
  Cysteine biosynthesis, serine => cysteine (M00021)
  Citrate cycle, first carbon oxidation, oxaloacetate => 2-oxoglutarate (M00010)
  Citrate cycle, second carbon oxidation, 2-oxoglutarate => oxaloacetate (M00011)
  Glyoxylate cycle (M00012)
  Glycolysis, core module involving three-carbon compounds (M00002)
  Pentose phosphate pathway (Pentose phosphate cycle) (M00004)
  PRPP biosynthesis, ribose-5P => PRPP (M00005)
  Pentose phosphate pathway, oxidative phase, glucose-6P => ribulose-5P (M00006)
  Pentose phosphate pathway, non-oxidative phase, fructose-6P => ribose-5P (M00007)
  Entner-Doudoroff pathway, glucose-6P => glyceraldehyde-3P + pyruvate (M00008)
  Citrate cycle (TCA cycle, Krebs cycle) (M00009)
  Propanoyl-CoA metabolism, propanoyl-CoA => succinyl-CoA (M00741)
  Glycine cleavage system (M00621)
  Phosphate acetyltransferase-acetate kinase pathway, acetyl-CoA => acetate (M00579)
  Pyruvate oxidation, pyruvate => acetyl-CoA (M00307)
  Reductive pentose phosphate cycle (Calvin cycle) (M00165)
  CAM (Crassulacean acid metabolism), light (M00169)
